One subsystem of AGORA 1.03 Corynebacterium propinquum DSM 44285, a genome-scale metabolic model of Corynebacterium propinquum DSM 44285: 10 reactions and 10 genes.

1. N-acetylmannosamine 6-phosphate epimerase, EC 5.1.3.9
   N-acetyl-D-mannosamine 6-phosphate(2-) <-> N-acetyl-D-glucosamine 6-phosphate(2-)  (cytosol)
   Genes: g.29586.CDS.722

2. N-Acetylglucosamine-6-Phosphate Deacetylase, EC 3.5.1.25
   N-acetyl-D-glucosamine 6-phosphate(2-) + Water -> acetate + D-Glucosamine 6-phosphate  (cytosol)
   Genes: g.29586.CDS.892

3. Glucosamine-6-Phosphate Deaminase, EC 3.5.99.6
   D-Glucosamine 6-phosphate + Water -> D-Fructose 6-phosphate + Ammonium  (cytosol)
   Genes: g.29586.CDS.324

4. Glutamine-Fructose-6-Phosphate Transaminase, EC 2.6.1.16
   D-Fructose 6-phosphate + L-glutamine -> D-Glucosamine 6-phosphate + L-glutamate(1-)  (cytosol)
   Genes: 1121367.3.peg.2033

5. CDPglucose 4,6-hydro-lyase
   CDPglucose -> CDP-4-dehydro-6-deoxy-D-glucose + Water  (cytosol)
   Genes: g.29586.CDS.1392

6. UDP-N-Acetylglucosamine Diphosphorylase, EC 2.7.7.23
   N-Acetyl-D-glucosamine 1-phosphate + proton + UTP -> Diphosphate + UDP-N-acetyl-alpha-D-glucosamine(2-)  (cytosol)
   Genes: 1121367.3.peg.416

7. UDP-N-Acetylglucosamine 4-Epimerase, EC 5.1.3.2, 5.1.3.7
   UDP-N-acetyl-alpha-D-glucosamine(2-) <-> UDP-N-acetyl-D-galactosamine(2-)  (cytosol)
   Genes: g.29586.CDS.861 or g.29586.CDS.514

8. UDP-N-acetylglucosamine acyltransferase, EC 2.3.1.129
   (R)-3-Hydroxytetradecanoyl-[acyl-carrier protein] + UDP-N-acetyl-alpha-D-glucosamine(2-) <-> acyl carrier protein + UDP-3-O-(3-hydroxytetradecanoyl)-N-acetylglucosamine  (cytosol)
   Genes: unknown gene

9. UDP-N-acetylglucosamine 1-carboxyvinyltransferase (EC 2.5.1.7)
   Phosphoenolpyruvate + UDP-N-acetyl-alpha-D-glucosamine(2-) <-> hydrogenphosphate + UDP-N-acetyl-3-O-(1-carboxyvinyl)-D-glucosamine  (cytosol)
   Genes: g.29586.CDS.1662

10. UDPgalactopyranose mutase, EC 5.4.99.9
   UDP-D-galactose(2-) -> UDP-D-galacto-1,4-furanose  (cytosol)
   Genes: g.29586.CDS.2090

Genes: g.29586.CDS.892, g.29586.CDS.722, g.29586.CDS.1392, g.29586.CDS.324, 1121367.3.peg.2033, g.29586.CDS.861, g.29586.CDS.514, g.29586.CDS.1662, 1121367.3.peg.416, g.29586.CDS.2090

Subsystem: Aminosugar metabolism